One subsystem of SRR9222002.asm1 (Gibbons-Lab/2021_microbiome_course_data), a genome-scale metabolic model of an organism or community that the file does not name: 21 reactions and 7 genes.
The model file names no subsystems; reactions are grouped by the subsystem or pathway that their identifiers have in BiGG, VMH, KEGG or MetaCyc, so a group may be only a fragment of its pathway.

- DATP + Uridine -> DADP + H+ + UMP in the cytosol. DATP:uridine 5'-phosphotransferase (EC 2.7.1.48), encoded by k141_63_5.
- DCMP + H2O + H+ -> DUMP + Ammonium in the cytosol. DCMP deaminase (EC 3.5.4.12), encoded by k141_100_38.
- DGTP + Uridine -> DGDP + H+ + UMP in the cytosol. DGTP:uridine 5'-phosphotransferase (EC 2.7.1.48), encoded by k141_63_5.
- 5,6-dihydrouracil + H2O -> N-Carbamoyl-beta-alanine + H+ in the cytosol. Dihydropyrimidinase (EC 3.5.2.2), encoded by k141_7_65.
- N-Carbamoyl-beta-alanine + H2O + 2 H+ -> Beta-Alanine + CO2 + Ammonium in the cytosol. Beta-ureidopropionase (EC 3.5.1.6), encoded by k141_17_55.
- DTTP + Uridine -> DTDP + H+ + UMP in the cytosol. DTTP:uridine 5'-phosphotransferase (EC 2.7.1.48), encoded by k141_63_5.
- Cytosine + Alpha-D-Ribose 1-phosphate <-> Cytidine + Phosphate in the cytosol. Pyrimidine-nucleoside phosphorylase (cytosine) (EC 2.4.2.2), no gene assigned.
- Cytidine + DATP -> CMP + DADP + H+ in the cytosol. DATP:cytidine 5'-phosphotransferase (EC 2.7.1.48), encoded by k141_63_5.
- Cytidine + DCTP -> CMP + DCDP + H+ in the cytosol. DCTP:cytidine 5'-phosphotransferase (EC 2.7.1.48), encoded by k141_63_5.
- Cytidine + DGTP -> CMP + DGDP + H+ in the cytosol. DGTP:cytidine 5'-phosphotransferase (EC 2.7.1.48), encoded by k141_63_5.
- Cytidine + DTTP -> CMP + DTDP + H+ in the cytosol. DTTP:cytidine 5'-phosphotransferase (EC 2.7.1.48), encoded by k141_63_5.
- Cytidine + DUTP <-> CMP + DUDP + H+ in the cytosol. DUTP:cytidine 5'-phosphotransferase (EC 2.7.1.48), encoded by k141_63_5.
- Cytidine + ITP -> CMP + H+ + IDP in the cytosol. ITP:cytidine 5'-phosphotransferase (EC 2.7.1.48), encoded by k141_20_116 or k141_63_5.
- H+ + IDP + Phosphoenolpyruvate -> ITP + Pyruvate in the cytosol. Pyruvate kinase(5) (EC 2.7.1.40), encoded by k141_68_87.
- ITP + Uridine -> H+ + IDP + UMP in the cytosol. Uridine kinase (ITP:Uridine) (EC 2.7.1.48), encoded by k141_20_116 or k141_63_5.
- Cytidine + UTP -> CMP + H+ + UDP in the cytosol. UTP:cytidine 5'-phosphotransferase (EC 2.7.1.48), encoded by k141_63_5.
- CTP + Reduced FMN -> DCTP + FMN C17H19N4O9P + H2O in the cytosol. RNTR3_2, encoded by k141_70_287.
- DCTP + Uridine -> DCDP + H+ + UMP in the cytosol. DCTP:uridine 5'-phosphotransferase (EC 2.7.1.48), encoded by k141_63_5.
- Reduced FMN + UTP -> DUTP + FMN C17H19N4O9P + H2O in the cytosol. RNTR4_2, encoded by k141_70_287.
- DUTP + Uridine -> DUDP + H+ + UMP in the cytosol. DUTP:uridine 5'-phosphotransferase (EC 2.7.1.48), encoded by k141_63_5.
- Uridine + UTP -> H+ + UDP + UMP in the cytosol. UTP:uridine 5'-phosphotransferase (EC 2.7.1.48), encoded by k141_63_5.

Subsystem: Pyrimidine metabolism